A KEGG organism pathway
Organism: Curtobacterium sp. TXMA1 (Prokaryotes > Bacteria > Actinomycetota > Curtobacterium)
Projected from a reference pathway through KEGG orthologs, so not all of it need apply to this organism.
Only part of this genome's gene assignments is listed here.

## Reactions
- UDP-N-acetyl-alpha-D-glucosamine => UDP-N-acetyl-3-(1-carboxyvinyl)-D-glucosamine. Phosphoenolpyruvate + UDP-N-acetyl-alpha-D-glucosamine <=> UDP-N-acetyl-3-(1-carboxyvinyl)-D-glucosamine + Orthophosphate (R00660, EC 2.5.1.7). Catalysed by UDP-N-acetylglucosamine 1-carboxyvinyltransferase: LCG91_07605.
- UDP-N-acetylmuramate => UDP-N-acetylmuramoyl-L-alanine. ATP + UDP-N-acetylmuramate + L-Alanine <=> ADP + Orthophosphate + UDP-N-acetylmuramoyl-L-alanine (R03193, EC 6.3.2.8). Catalysed by UDP-N-acetylmuramate--alanine ligase: murC (LCG91_06370).
- UDP-N-acetylmuramoyl-L-alanine => UDP-N-acetylmuramoyl-L-alanyl-D-glutamate. ATP + UDP-N-acetylmuramoyl-L-alanine + D-Glutamate <=> ADP + Orthophosphate + UDP-N-acetylmuramoyl-L-alanyl-D-glutamate (R02783, EC 6.3.2.9). Catalysed by UDP-N-acetylmuramoylalanine--D-glutamate ligase: murD (LCG91_06355).
- UDPMurNAc(oyl-L-Ala-D-gamma-Glu-L-Lys-D-Ala-D-Ala) + di-trans,poly-cis-Undecaprenyl phosphate => MurAc(oyl-L-Ala-D-gamma-Glu-L-Lys-D-Ala-D-Ala)-diphospho-undecaprenol. UDPMurNAc(oyl-L-Ala-D-gamma-Glu-L-Lys-D-Ala-D-Ala) + di-trans,poly-cis-Undecaprenyl phosphate <=> UMP + MurAc(oyl-L-Ala-D-gamma-Glu-L-Lys-D-Ala-D-Ala)-diphospho-undecaprenol (R05629, EC 2.7.8.13). Catalysed by phospho-N-acetylmuramoyl-pentapeptide-transferase: mraY (LCG91_06350).
- UDP-N-acetylmuramoyl-L-alanyl-D-glutamyl-6-carboxy-L-lysyl-D-alanyl-D-alanine + di-trans,poly-cis-Undecaprenyl phosphate => Undecaprenyl-diphospho-N-acetylmuramoyl-L-alanyl-D-glutamyl-meso-2,6-diaminopimeloyl-D-alanyl-D-alanine. UDP-N-acetylmuramoyl-L-alanyl-D-glutamyl-6-carboxy-L-lysyl-D-alanyl-D-alanine + di-trans,poly-cis-Undecaprenyl phosphate <=> UMP + Undecaprenyl-diphospho-N-acetylmuramoyl-L-alanyl-D-glutamyl-meso-2,6-diaminopimeloyl-D-alanyl-D-alanine (R05630, EC 2.7.8.13). Catalysed by phospho-N-acetylmuramoyl-pentapeptide-transferase: mraY.

Name of this pathway: Peptidoglycan biosynthesis - Curtobacterium sp. TXMA1
KEGG pathway curt00550
Class: Metabolism > Glycan biosynthesis and metabolism
